Pathway: O-Antigen nucleotide sugar biosynthesis - Cyanobacterium endosymbiont of Epithemia clementina
KEGG pathway ceec00541
Organism: Cyanobacterium endosymbiont of Epithemia clementina (Prokaryotes > Bacteria > Cyanobacteriota > unclassified Cyanobacteria)
The steps and any description are KEGG's general ones. This genome's genes are matched to them by orthology.
Only part of this genome's gene assignments is listed here.
Class: Metabolism > Glycan biosynthesis and metabolism

Reactions
Sedoheptulose 7-phosphate <=> D-glycero-beta-D-manno-Heptose 7-phosphate (R05645, EC 5.3.1.28). Catalysed by D-sedoheptulose 7-phosphate isomerase: gmhA (P3F56_04030).
Sedoheptulose 7-phosphate <=> D-glycero-alpha-D-manno-Heptose 7-phosphate (R09769, EC 5.3.1.28). Catalysed by D-sedoheptulose 7-phosphate isomerase: gmhA.
GDP-mannose => GDP-4-dehydro-6-deoxy-D-mannose. GDP-mannose <=> GDP-4-dehydro-6-deoxy-D-mannose + H2O (R00888, EC 4.2.1.47). Catalysed by GDPmannose 4,6-dehydratase: gmd (P3F56_06065).
UDP-N-acetyl-alpha-D-glucosamine <=> UDP-N-acetyl-D-mannosamine (R00420, EC 5.1.3.14). Catalysed by UDP-N-acetylglucosamine 2-epimerase (non-hydrolysing): wecB (P3F56_01215).
D-Mannose 1-phosphate <=> GDP-mannose. GTP + D-Mannose 1-phosphate <=> Diphosphate + GDP-mannose (R00885, EC 2.7.7.13). Catalysed by mannose-1-phosphate guanylyltransferase: P3F56_03225; mannose-1-phosphate guanylyltransferase / phosphomannomutase: P3F56_05715.
N-Acetyl-alpha-D-glucosamine 1-phosphate => UDP-N-acetyl-alpha-D-glucosamine. UTP + N-Acetyl-alpha-D-glucosamine 1-phosphate <=> Diphosphate + UDP-N-acetyl-alpha-D-glucosamine (R00416, EC 2.7.7.23). Catalysed by bifunctional UDP-N-acetylglucosamine pyrophosphorylase / glucosamine-1-phosphate N-acetyltransferase: glmU (P3F56_07210).
